ecoli_k12-draft (kshitijtandon/fisabio-gapseq-workshop): L-ascorbate degradation I (bacterial, anaerobic)
Organism: an organism or community that the file does not name
3 reactions and 7 genes.

- L-ribulose-5-phosphate ⇌ L-Xylulose 5-phosphate in the cytosol. L-ribulose-5-phosphate 3-epimerase (EC 5.1.3.22), encoded by NP_418039.2 or NP_418618.1.
- L-ribulose-5-phosphate ⇌ D-Xylulose5-phosphate in the cytosol. L-ribulose-5-phosphate 4-epimerase (EC 5.1.3.4), encoded by NP_414603.1 or NP_418040.1 or NP_418619.1.
- H+ + 3-keto-L-gulonate-6-phosphate → CO2 + L-Xylulose 5-phosphate in the cytosol. 3-dehydro-L-gulonate-6-phosphate carboxy-lyase (EC 4.1.1.85), encoded by NP_418038.1 or NP_418617.1.

Genes: NP_418039.2, NP_418618.1, NP_414603.1, NP_418040.1, NP_418619.1, NP_418038.1, NP_418617.1